# Xylene degradation - Xanthomonas sp. ISO98C4
KEGG pathway xan00622
Organism: Xanthomonas sp. ISO98C4 (Prokaryotes > Bacteria > other Gammaproteobacteria > Xanthomonas)
Projected from a reference pathway through KEGG orthologs, so not all of it need apply to this organism.
Only part of this genome's gene assignments is listed here.
Class: Metabolism > Xenobiotics biodegradation and metabolism

[Reactions]
* 2-Hydroxy-2,4-pentadienoate => 4-Hydroxy-2-oxopentanoate. 2-Hydroxy-2,4-pentadienoate + H2O <=> 4-Hydroxy-2-oxopentanoate (R02601, EC 4.2.1.80). Catalysed by 2-keto-4-pentenoate hydratase: AC801_00630.
